AGORA2 Escherichia coli B185: Butanoate metabolism
Organism: Escherichia coli B185
8 reactions and 7 genes.

1. (S)-3-Hydroxybutanoyl-coa[c] 3-epimerase, EC 5.1.2.3
   (S)-3-hydroxybutanoyl-CoA(4-) <-> (R)-3-hydroxybutanoyl-CoA(4-)  (cytosol)
   Genes: (ECDG_RS12115 or ECDG_RS03915) or (ECDG_RS12115 or ECDG_RS03915)

2. Acetyl-CoA:acetoacetyl-CoA transferase, reversible, EC 2.8.3.8
   Acetoacetyl-CoA + Acetate <-> Acetoacetate + Acetyl-CoA  (cytosol)
   Genes: ECDG_RS15200 and ECDG_RS15200

3. Acetyl-CoA:butyrate-CoA transferase, reversible, EC 2.8.3.8
   Acetate + Butanoyl-CoA <-> Acetyl-CoA + Butyrate  (cytosol)
   Genes: ECDG_RS15200 and ECDG_RS15200

4. glutaryl-CoA dehydrogenase, EC 1.3.8.6
   FAD + glutaryl-CoA(5-) + H+ -> crotonoyl-CoA(4-) + CO2 + FADH2  (cytosol)

5. acyl-CoA dehydrogenase (butanoyl-CoA), EC 1.3.8.1
   crotonoyl-CoA(4-) + H+ + NADH <-> Butanoyl-CoA + NAD+  (cytosol)
   Genes: ECDG_RS22520

6. malate decarboxylating oxidoreductase (decarboxylating), EC 1.1.1.83
   D-Malate + NAD+ -> CO2 + NADH + Pyruvate  (cytosol)
   Genes: ECDG_RS14670 and ECDG_RS14670

7. succinate-semialdehyde dehydrogenase (NAD), reversible, EC 1.2.1.16, 1.2.1.24
   H2O + NAD+ + Succinic semialdehyde <-> 2 H+ + NADH + Succinate  (cytosol)
   Genes: ECDG_RS15830

8. succinate-semialdehyde dehydrogenase (NADP), reversible, EC 1.2.1.16
   H2O + NADP+ + Succinic semialdehyde <-> 2 H+ + NADPH + Succinate  (cytosol)
   Genes: ECDG_RS10755